Xylene degradation in an organism or community that the file does not name
Subsystem of HOT1A3_RAST_annotation_nogap_model_SEED_model (wosnat/HOT1A3-model), a genome-scale metabolic model of an organism or community that the file does not name. It holds 3 reactions and 1 gene.
The model file names no subsystems; reactions are grouped by the subsystem or pathway that their identifiers have in BiGG, VMH, KEGG or MetaCyc, so a group may be only a fragment of its pathway.

1. rxn03935 (rxn03935_c0), EC 1.2.1.28, 1.2.1.7
   H2O + NADP + m-Tolualdehyde <=> NADPH + 2 H+ + m-toluate  (cytosol_0)
   Genes: ACZ81_RS03940

2. rxn03934 (rxn03934_c0), EC 1.2.1.28, 1.2.1.7
   H2O + NADP + o-Tolualdehyde <=> NADPH + 2 H+ + o-Toluate  (cytosol_0)
   Genes: ACZ81_RS03940

3. p-Methylbenzaldehyde:NADP+ oxidoreductase (rxn03601_c0), EC 1.2.1.28, 1.2.1.7
   H2O + NADP + p-Tolualdehyde <=> NADPH + 2 H+ + Toluate  (cytosol_0)
   Genes: ACZ81_RS03940